AGORA2 Helicobacter pylori NAK7: Glycine, serine, alanine, and threonine metabolism
Organism: Helicobacter pylori NAK7
15 reactions and 16 genes.
Reactions are grouped by the subsystem they have in other AGORA2 strains.

reaction | equation | compartment | EC | gene rule | PMID
O3-acetyl-L-serine:pyrazole 1-(2-amino-2-carboxyethyl)transferase | O-Acetyl-L-serine + Pyrazole ⇌ Acetate + beta-Pyrazol-1-ylalanine + H+ | cytoplasm | - | WP_024112069.1 | -
L-2-amino-3-oxobutanoate decarboxylation (spontaneous) | L-2-amino-3-oxobutanoic acid + H+ → ammonioacetone + CO2 | cytoplasm | 1.1.1.381 | WP_024112411.1 or H047_RS0104625 | -
aspartate kinase, irreversible | L-aspartate + ATP → 4-Phospho-L-aspartate + ADP | cytoplasm | - | 1282880.3.1560.peg | -
aspartate-semialdehyde dehydrogenase | L-Aspartate 4-semialdehyde + NADP+ + phosphate ⇌ 4-Phospho-L-aspartate + H+ + NADPH | cytoplasm | 1.2.1.11 | 1282880.3.1517_2.peg | -
choline dehydrogenase | Choline + NAD+ → betaine aldehyde + H+ + NADH | cytoplasm | 1.1.1.-, 1.1.1.1 | H047_RS0106045 | -
homoserine dehydrogenase (NADH) | L-homoserine + NAD+ ⇌ L-Aspartate 4-semialdehyde + H+ + NADH | cytoplasm | 1.1.1.3 | 1282880.3.805.peg | -
homoserine dehydrogenase (NADPH) | L-homoserine + NADP+ ⇌ L-Aspartate 4-semialdehyde + H+ + NADPH | cytoplasm | 1.1.1.3 | 1282880.3.805.peg | -
homoserine kinase | ATP + L-homoserine → ADP + H+ + O-phosphonato-L-homoserine(2-) | cytoplasm | 2.7.1.39 | 1282880.3.75_6.peg | -
Threonine Synthase | H2O + O-phosphonato-L-homoserine(2-) → phosphate + L-threonine | cytoplasm | 4.2.3.1 | 1282880.3.611.peg | -
O-carbamoyl-L-serine ammonia-lyase (decarboxylating; pyruvate-forming) | H2O + H+ + O-Carbamoyl-L-serine ⇌ CO2 + 2 Ammonium + Pyruvate | cytoplasm | - | WP_024111823.1 | -
3-Phospho-D-glycerateNAD+ 2-oxidoreductase | 3-Phospho-D-glycerate + NAD+ ⇌ 3-phosphonatooxypyruvate(3-) + H+ + NADH | cytoplasm | 1.1.1.95 | 1282880.3.1135.peg or 1282880.3.609.peg | -
Phosphoserine Transaminase | 3-phosphonatooxypyruvate(3-) + L-glutamate → 2-Oxoglutarate + O-Phospho-L-serine | cytoplasm | 2.6.1.52 | 1282880.3.714_2.peg | -
Phosphoserine Phosphatase (L-Serine) | H2O + O-Phospho-L-serine → phosphate + L-serine | cytoplasm | 3.1.3.3 | 1282880.3.895_4.peg | -
L-Serine hydro-lyase (adding homocysteine) | Hydrogen sulfide + L-serine → L-cysteine + H2O | cytoplasm | - | H047_RS0100865 | -
Glycine Hydroxymethyltransferase, Reversible | L-serine + 5,6,7,8-Tetrahydrofolate ⇌ Glycine + H2O + 5,10-Methylenetetrahydrofolate | cytoplasm | 2.1.2.1 | 1282880.3.685.peg | -

Genes: WP_024112069.1, WP_024112411.1, H047_RS0104625, 1282880.3.1517_2.peg, 1282880.3.1560.peg, H047_RS0106045, H047_RS0100865, 1282880.3.685.peg, 1282880.3.805.peg, 1282880.3.75_6.peg, WP_024111823.1, 1282880.3.1135.peg, 1282880.3.609.peg, 1282880.3.714_2.peg, 1282880.3.895_4.peg, 1282880.3.611.peg